Organism: Vibrio anguillarum 775
Category: Metabolite Pathway / Metabolic
Propagated by homology from SMP0653487

Summary
The metabolism of 1-Acyl-sn-glycero-3-phosphoethanolamine compounds represents a tightly coordinated sequence of biosynthetic and degradative processes that connect lipid metabolism with central carbon pathways such as glycolysis. The pathway typically begins with the formation of glycerol 3-phosphate, generated through the NADPH-dependent reduction of dihydroxyacetone phosphate (DHAP) by glycerol-3-phosphate dehydrogenase, linking the lipid pathway to glycolytic intermediates. This glycerol 3-phosphate then serves as a foundational scaffold for phospholipid biosynthesis. In the first acylation step, glycerol-3-phosphate acyltransferase transfers an acyl group from a corresponding acyl-CoA (such as lauroyl-, myristoyl-, or palmitoyl-CoA) to the sn-1 position, producing a lysophosphatidic acid (LysoPA) species. A second acyl chain, typically unsaturated, is added at the sn-2 position by 1-acylglycerol-3-phosphate O-acyltransferase, forming a fully acylated phosphatidic acid (PA). This PA is then activated by CDP-diglyceride synthetase using cytidine triphosphate (CTP) to yield CDP-diacylglycerol (CDP-DG), a key intermediate in the biosynthesis of phospholipids. Through the action of phosphatidylserine synthase, L-serine is incorporated to form phosphatidylserine (PS), which is subsequently decarboxylated by phosphatidylserine decarboxylase to produce phosphatidylethanolamine (PE). This PE can then undergo N-acylation of its ethanolamine headgroup, catalyzed by phospholipase A1, which transfers an additional acyl group (often saturated) from an acyl-CoA to form 1-Acyl-sn-glycero-3-phosphoethanolamine (N-acyl-PE). At this point, the N-acyl-PE molecule may function as a membrane-associated signaling or structural lipid. However, it can also be routed back into central metabolism. Glycerophosphoryl diester phosphodiesterase hydrolyzes the compound to yield 1-acyl-sn-glycerol 3-phosphate, ethanolamine, and a proton. The liberated ethanolamine is further catabolized by ethanolamine ammonia-lyase, which converts it into acetaldehyde and ammonia. Acetaldehyde is then oxidized by acetaldehyde dehydrogenase in the presence of NAD⁺ and Coenzyme A to form acetyl-CoA, a core metabolic intermediate that feeds directly into the TCA cycle or glycolysis via the acetyl-CoA.

Pathway: 1-Acyl-sn-glycero-3-phosphoethanolamine (N-C16:0) metabolism (SMP0711104)